One subsystem of 1352.8996 (emmamglass/PATHGENN), a genome-scale metabolic model of Enterococcus faecium: 3 reactions and 1 gene.
The model file names no subsystems; reactions are grouped by the subsystem or pathway that their identifiers have in BiGG, VMH, KEGG or MetaCyc, so a group may be only a fragment of its pathway.

reaction | equation | compartment | EC | gene rule | PMID
(-)-Limonene,NADPH:oxygen oxidoreductase (6-hydroxylating) | Limonene + NADPH + O2 + H+ -> (-)-trans-Carveol + H2O + NADP | cytosol | 1.14.13.48 | ag:AAC25032 | -
Carveol Dehydrogenase | NADP + (-)-trans-Carveol <-> Carvol + NADPH + H+ | cytosol | 1.1.1.243 | ag:AAC25032 | -
(-)-Limonene,NADPH:oxygen oxidoreductase (7-hydroxylating) | NADPH + O2 + H+ + Limonene -> Perillyl alcohol + H2O + NADP | cytosol | 1.14.13.49 | ag:AAC25032 | -

Subsystem: Monoterpenoid biosynthesis